One subsystem of Cutibacterium_acnes_KPA171202_SEED_model (Waschina/gapseqEval), a genome-scale metabolic model of Cutibacterium acnes KPA171202: 4 reactions and 3 genes.
The model file names no subsystems; reactions are grouped by the subsystem or pathway that their identifiers have in BiGG, VMH, KEGG or MetaCyc, so a group may be only a fragment of its pathway.

- L-Glutamate <-> D-Glutamate in the cytosol_0. glutamate racemase (EC 5.1.1.3), encoded by fig|267747.46.peg.1823 or fig|267747.46.peg.1116.
- D-Glutamate <-> H2O + 5-Oxo-D-proline in the cytosol_0. D glutamate hydro lyase cyclizing 5 oxo D proline forming (EC 4.2.1.48), encoded by fig|267747.46.peg.2392.
- ATP + UDP-N-acetylmuramoyl-L-alanine + D-Glutamate -> ADP + UDP-N-acetylmuramoyl-L-alanyl-D-glutamate + Phosphate + H+ in the cytosol_0. UDP-N-acetylmuramoyl-L-alanine:D-glutamate ligase(ADP-forming) (EC 6.3.2.9), encoded by unknown gene.
- ATP + UDP-MurNAc + L-Alanine -> Phosphate + H+ + UDP-N-acetylmuramoyl-L-alanine + ADP in the cytosol_0. UDP-N-acetylmuramate:L-alanine ligase (ADP-forming) (EC 6.3.2.8), encoded by unknown gene.

Subsystem: D-Glutamine and D-glutamate metabolism